Pyruvate metabolism - Mycolicibacterium sp. ELW1
KEGG pathway myce00620
Organism: Mycolicibacterium sp. ELW1
The steps and any description are KEGG's general ones. This genome's genes are matched to them by orthology.
Only part of this genome's gene assignments is listed here.
Class: Metabolism > Carbohydrate metabolism

Reactions:
  Pyruvate + Thiamin diphosphate => 2-(alpha-Hydroxyethyl)thiamine diphosphate. Pyruvate + Thiamin diphosphate <=> 2-(alpha-Hydroxyethyl)thiamine diphosphate + CO2 (R00014, EC 1.2.4.1). Catalysed by pyruvate dehydrogenase E1 component: aceE (ACRDU6_14650).
  2-(alpha-Hydroxyethyl)thiamine diphosphate + Enzyme N6-(lipoyl)lysine <=> [Dihydrolipoyllysine-residue acetyltransferase] S-acetyldihydrolipoyllysine + Thiamin diphosphate (R03270, EC 1.2.4.1). Catalysed by pyruvate dehydrogenase E1 component: aceE.
  Enzyme N6-(dihydrolipoyl)lysine <=> Enzyme N6-(lipoyl)lysine. Enzyme N6-(dihydrolipoyl)lysine + NAD+ <=> Enzyme N6-(lipoyl)lysine + NADH + H+ (R07618, EC 1.8.1.4). Catalysed by dihydrolipoyl dehydrogenase: lpdA (ACRDU6_07020).
  Phosphoenolpyruvate => Oxaloacetate. Orthophosphate + Oxaloacetate <=> H2O + Phosphoenolpyruvate + CO2 (R00345, EC 4.1.1.31). Catalysed by phosphoenolpyruvate carboxylase: ppc (ACRDU6_19880).
  Acetyl-CoA <=> Acetyl phosphate. Acetyl-CoA + Orthophosphate <=> CoA + Acetyl phosphate (R00230, EC 2.3.1.8). Catalysed by phosphate acetyltransferase: pta (ACRDU6_06515).
  Acetate <=> Acetyl adenylate. ATP + Acetate <=> Diphosphate + Acetyl adenylate (R00316, EC 6.2.1.1). Catalysed by acetyl-CoA synthetase: acsA (ACRDU6_06070), acs (ACRDU6_29960).
  Acetyl adenylate <=> Acetyl-CoA. Acetyl adenylate + CoA <=> AMP + Acetyl-CoA (R00236, EC 6.2.1.1). Catalysed by acetyl-CoA synthetase: acsA, acs.
  Acetaldehyde <=> Acetate. Acetaldehyde + NADP+ + H2O <=> Acetate + NADPH + H+ (R00711, EC 1.2.1.-). Catalysed by aldehyde dehydrogenase: adh (ACRDU6_07000), exaC (ACRDU6_26425).
